# Cardiolipin Biosynthesis CL(20:2(11Z,14Z)/20:4(5Z,8Z,11Z,14Z)/18:4(6Z,9Z,12Z,15Z)/20:4(5Z,8Z,11Z,14Z)) (PW341519)

Organism: Mus musculus
Category: Metabolic
Propagated by homology from PW251966

## Summary
Cardiolipin (CL) is an important component of the inner mitochondrial membrane where it constitutes about 20% of the total lipid composition. It is essential for the optimal function of numerous enzymes that are involved in mitochondrial energy metabolism (Wikipedia). Cardiolipin biosynthesis occurs mainly in the mitochondria, but there also exists an alternative synthesis route for CDP-diacylglycerol that takes place in the endoplasmic reticulum. This second route may supplement this pathway. All membrane-localized enzymes are coloured dark green in the image. First, dihydroxyacetone phosphate (or glycerone phosphate) from glycolysis is used by the cytosolic enzyme glycerol-3-phosphate dehydrogenase [NAD(+)] to synthesize sn-glycerol 3-phosphate. Second, the mitochondrial outer membrane enzyme glycerol-3-phosphate acyltransferase esterifies an acyl-group to the sn-1 position of sn-glycerol 3-phosphate to form 1-acyl-sn-glycerol 3-phosphate (lysophosphatidic acid or LPA). Third, the enzyme 1-acyl-sn-glycerol-3-phosphate acyltransferase converts LPA into phosphatidic acid (PA or 1,2-diacyl-sn-glycerol 3-phosphate) by esterifying an acyl-group to the sn-2 position of the glycerol backbone. PA is then transferred to the inner mitochondrial membrane to continue cardiolipin synthesis. Fourth, magnesium-dependent phosphatidate cytidylyltransferase catalyzes the conversion of PA into CDP-diacylglycerol. Fifth, CDP-diacylglycerol--glycerol-3-phosphate 3-phosphatidyltransferase synthesizes phosphatidylglycerophosphate (PGP). Sixth, phosphatidylglycerophosphatase and protein-tyrosine phosphatase dephosphorylates PGP to form phosphatidylglycerol (PG). Last, cardiolipin synthase catalyzes the synthesis of cardiolipin by transferring a phosphatidyl group from a second CDP-diacylglycerol to PG. It requires a divalent metal cation cofactor.

## Reactions among these elements
1. Dihydroxyacetone phosphate + NADH => Glycerol 3-phosphate + NAD; catalyst: Glycerol-3-phosphate dehydrogenase [NAD(+)], cytoplasmic (Gpd1)
2. Eicosadienoyl-CoA + Glycerol 3-phosphate => Coenzyme A + LysoPA(20:2(11Z,14Z)/0:0); catalyst: Glycerol-3-phosphate acyltransferase (Gpam)
3. LysoPA(20:2(11Z,14Z)/0:0) + Arachidonyl-CoA => Coenzyme A + PA(20:2(11Z,14Z)/20:4(5Z,8Z,11Z,14Z)); catalyst: 1-Acyl-sn-glycerol-3-phosphate acyltransferase epsilon

## Proteins
Glycerol-3-phosphate dehydrogenase [NAD(+)], cytoplasmic (Gpd1, P13707); Glycerol-3-phosphate dehydrogenase [NAD(+)], cytoplasmic (Gpd1, Q5DTS5); 1-Acyl-sn-glycerol-3-phosphate acyltransferase epsilon (Agpat5, Q9D1E8); 1-acyl-sn-glycerol-3-phosphate acyltransferase epsilon (Agpat5, Q8CGN6); Phosphatidate cytidylyltransferase 2 (Cds2, Q99L43); Phosphatidate cytidylyltransferase 2 (Cds2, Q6NSU1); CDP-diacylglycerol--glycerol-3-phosphate 3-phosphatidyltransferase, mitochondrial (Pgs1, Q8BHF7); CDP-diacylglycerol--glycerol-3-phosphate 3-phosphatidyltransferase, mitochondrial (Pgs1, Q8R4R7); Phosphatidylglycerophosphatase and protein-tyrosine phosphatase 1 (Ptpmt1, Q66GT5); Phosphatidylglycerophosphatase and protein-tyrosine phosphatase 1 (Ptpmt1, Q9D622); Glycerol-3-phosphate acyltransferase; Cardiolipin synthase

## Genes in the diagram
Gpam, Crls1

## Metabolites
Arachidonyl-CoA; Coenzyme A; Cytidine monophosphate; Cytidine triphosphate; Dihydroxyacetone phosphate; Eicosadienoyl-CoA; Glycerol 3-phosphate; Hydrogen Ion; LysoPA(20:2(11Z,14Z)/0:0); NAD; NADH; PA(20:2(11Z,14Z)/20:4(5Z,8Z,11Z,14Z)); PG(16:0/16:0); Phosphate; Pyrophosphate; Water